One subsystem of AGORA2 Escherichia coli KO11, a genome-scale metabolic model of Escherichia coli KO11, version 2.01: 20 reactions and 16 genes.

- Maltose + maltotriose -> D-glucose + Maltotetraose in the cytosol. Amylomaltase (maltotriose) (EC 2.4.1.25), encoded by KO11_RS06015.
- Maltose + phosphate <-> beta D-Glucose 1-phosphate + D-glucose in the cytosol. Maltose phosphorylase (EC 2.4.1.8), encoded by KO11_RS16985 and KO11_RS16985.
- phosphate + Trehalose <-> beta D-Glucose 1-phosphate + D-glucose in the cytosol. alpha,alpha-Trehalose:orthophosphate beta-D-glucosyltransferase (EC 2.4.1.64), encoded by KO11_RS16985 and KO11_RS16985.
- Maltose + Maltotetraose -> D-glucose + maltopentaose in the cytosol. Amylomaltase (maltotetraose) (EC 2.4.1.25), encoded by KO11_RS06015.
- Maltose + maltopentaose -> D-glucose + Maltohexaose in the cytosol. Amylomaltase (maltopentaose) (EC 2.4.1.25), encoded by KO11_RS06015.
- Maltose + Maltohexaose -> D-glucose + maltoheptaose in the cytosol. Amylomaltase (maltohexaose) (EC 2.4.1.25), encoded by KO11_RS06015.
- maltoheptaose + phosphate <-> D-Glucose 1-phosphate + Maltohexaose in the cytosol. Maltodextrin phosphorylase (maltoheptaose) (EC 2.4.1.1), encoded by KO11_RS06005 or KO11_RS06010.
- maltopentaose + phosphate <-> D-Glucose 1-phosphate + Maltotetraose in the cytosol. Maltodextrin phosphorylase (maltopentaose) (EC 2.4.1.1), encoded by KO11_RS06005 or KO11_RS06010.
- Maltohexaose + phosphate <-> D-Glucose 1-phosphate + maltopentaose in the cytosol. Maltodextrin phosphorylase (maltohexaose) (EC 2.4.1.1), encoded by KO11_RS06005 or KO11_RS06010.
- cellobiose + H2O <-> 2 beta D-glucose in the cytosol. 1,4-beta-D-Glucan glucohydrolase, reversible (EC 3.2.1.21), encoded by KO11_RS12565.
- ADP alpha-D-glucoside(2-) -> ADP + Glycogen + H+ in the cytosol. glycogen synthase (ADPGlc) (EC 2.4.1.21), encoded by KO11_RS05930.
- Glycogen + phosphate -> D-Glucose 1-phosphate in the cytosol. glycogen phosphorylase, encoded by (KO11_RS06005 or KO11_RS06010) or KO11_RS05935.
- H2O + Maltose -> 2 D-glucose in the cytosol. Alpha-Glucosidase (EC 3.2.1.20), encoded by KO11_RS22595.
- H2O + Maltose 6-phosphate -> D-Glucose 6-phosphate + D-glucose in the cytosol. maltose-6-phosphate hydrolase (EC 3.2.1.122), encoded by KO11_RS03610.
- D-Glucose 6-phosphate + UDPglucose -> H+ + alpha,alpha-Trehalose 6-phosphate + UDP in the cytosol. alpha,alpha-trehalose-phosphate synthase (UDP-forming) (EC 2.4.1.15), encoded by KO11_RS13915.
- H2O + alpha,alpha-Trehalose 6-phosphate -> D-Glucose 6-phosphate + D-glucose in the cytosol. trehalose-6-phosphate hydrolase (EC 3.2.1.93), encoded by KO11_RS23850.
- H2O + alpha,alpha-Trehalose 6-phosphate -> phosphate + Trehalose in the cytosol. trehalose-phosphatase (EC 3.1.3.12), encoded by KO11_RS13910.
- H2O + Trehalose -> 2 D-glucose in the cytosol. Alpha, Alpha-Trehalase (EC 3.2.1.28), encoded by KO11_RS17640 or KO11_RS05455.
- Acetyl-CoA + Maltose <-> Acetyl-maltose + CoA in the cytosol. maltose O-acetyltransferase (EC 2.3.1.79), encoded by KO11_RS22295.
- H2O + UDPglucose -> D-Glucose 1-phosphate + 2 H+ + UMP in the cytosol. UDPglucose Pyrophosphohydrolase (EC 3.6.1.45, 3.6.1.8, 3.6.1.9), encoded by KO11_RS22185.

Genes: KO11_RS06015, KO11_RS12565, KO11_RS06005, KO11_RS06010, KO11_RS05935, KO11_RS05930, KO11_RS22595, KO11_RS03610, KO11_RS22295, KO11_RS16985, KO11_RS23850, KO11_RS13910, KO11_RS13915, KO11_RS17640, KO11_RS05455, KO11_RS22185

Subsystem: Starch and sucrose metabolism